SRR9220662.asm1 (Gibbons-Lab/2021_microbiome_course_data): Fructose and mannose metabolism
Organism: an organism or community that the file does not name
8 reactions and 13 genes.
The model file names no subsystems; reactions are grouped by the subsystem or pathway that their identifiers have in BiGG, VMH, KEGG or MetaCyc, so a group may be only a fragment of its pathway.

reaction | equation | compartment | EC | gene rule | PMID
A6PAG | ATP + D-Galactose → ADP + D-Galactose 6-phosphate + H+ | cytosol | - | k141_34_24 | -
CD6P | CTP + D-Fructose 6-phosphate → CDP + D-Fructose 1,6-bisphosphate + H+ | cytosol | - | k141_125_83 | -
D Fructose 1 phosphate D glyceraldehyde 3 phosphate lyase | D-Fructose 1-phosphate ⇌ Dihydroxyacetone phosphate + D-Glyceraldehyde | cytosol | 4.1.2.13 | k141_118_58 or k141_178_124 or k141_182_157 | -
ID6P | D-Fructose 6-phosphate + ITP → D-Fructose 1,6-bisphosphate + H+ + IDP | cytosol | - | k141_125_83 | -
Mannose 1 phosphate guanylyltransferase | GTP + H+ + D-Mannose 1-phosphate → GDP-D-mannose + Diphosphate | cytosol | 2.7.7.13 | k141_131_58 or k141_59_121 or k141_60_21 | -
L-rhamnose transport via proton symport | H+ [extracellular space] + L-Rhamnose [extracellular space] → H+ [cytosol] + L-Rhamnose [cytosol] | several | - | k141_197_163 | -
D sorbitol dehydrogenase  D fructose producing | Nicotinamide adenine dinucleotide + D-Sorbitol → D-Fructose + H+ + Nicotinamide adenine dinucleotide - reduced | cytosol | 1.1.1.14, 1.1.1.15 | k141_118_18 or k141_197_162 or k141_197_164 or k141_94_38 | -
UTP:D-fructose-6-phosphate 1-phosphotransferase EC:2.7.1.11 | D-Fructose 6-phosphate + UTP → D-Fructose 1,6-bisphosphate + H+ + UDP | cytosol | - | k141_125_83 | -